EMBL GEMs Alloprevotella tannerae ATCC 51259: Nucleotide Salvage Pathway
Organism: Alloprevotella tannerae ATCC 51259
89 reactions and 37 genes.
The model file names no subsystems; reactions are grouped by the subsystem or pathway that their identifiers have in BiGG, VMH, KEGG or MetaCyc, so a group may be only a fragment of its pathway.

1. Adenylate kinase, EC 2.7.4.3
   AMP + ATP ⇌ 2 ADP  (cytosol)
   Genes: GCWU000325_RS01770

2. Adentylate kinase (GTP), EC 2.7.4.4
   AMP + GTP ⇌ ADP + GDP  (cytosol)
   Genes: GCWU000325_RS01770 or gmk

3. AMP nucleosidase, EC 3.2.2.4
   AMP + H2O → Adenine + Alpha-D-Ribose 5-phosphate  (cytosol)
   Genes: GCWU000325_RS00410

4. Adenine phosphoribosyltransferase, EC 2.4.2.8
   Adenine + 5-Phospho-alpha-D-ribose 1-diphosphate → AMP + Diphosphate  (cytosol)
   Genes: GCWU000325_RS08835

5. Purine-nucleoside phosphorylase (Adenosine), EC 2.4.2.1
   Adenosine + Phosphate ⇌ Adenine + Alpha-D-Ribose 1-phosphate  (cytosol)
   Genes: GCWU000325_RS04870

6. Purine-nucleoside phosphorylase (Deoxyadenosine), EC 2.4.2.1
   Deoxyadenosine + Phosphate ⇌ 2-Deoxy-D-ribose 1-phosphate + Adenine  (cytosol)
   Genes: GCWU000325_RS04870

7. Deoxyuridine phosphorylase, EC 2.4.2.4
   Deoxyuridine + Phosphate ⇌ 2-Deoxy-D-ribose 1-phosphate + Uracil  (cytosol)
   Genes: GCWU000325_RS04870

8. Purine-nucleoside phosphorylase (Deoxyguanosine), EC 2.4.2.4
   Deoxyguanosine + Phosphate ⇌ 2-Deoxy-D-ribose 1-phosphate + Guanine  (cytosol)
   Genes: GCWU000325_RS04870

9. Purine-nucleoside phosphorylase (Deoxyinosine), EC 2.4.2.4
   Deoxyinosine + Phosphate ⇌ 2-Deoxy-D-ribose 1-phosphate + Hypoxanthine  (cytosol)
   Genes: GCWU000325_RS04870

10. Hypoxanthine dehydrogenase, EC 1.17.1.4
   H2O + Hypoxanthine + NAD+ → H+ + NADH + Xanthine  (cytosol)

11. Purine-nucleoside phosphorylase (Xanthosine), EC 2.4.2.1
   Phosphate + Xanthosine ⇌ Alpha-D-Ribose 1-phosphate + Xanthine  (cytosol)
   Genes: GCWU000325_RS04870

12. Purine-nucleoside phosphorylase (Guanosine), EC 2.4.2.15
   Guanosine + Phosphate ⇌ Guanine + Alpha-D-Ribose 1-phosphate  (cytosol)
   Genes: GCWU000325_RS04870

13. Guanine phosphoribosyltransferase, EC 2.4.2.8
   Guanine + 5-Phospho-alpha-D-ribose 1-diphosphate → GMP + Diphosphate  (cytosol)
   Genes: hpt

14. Guanylate kinase (GMP:ATP), EC 2.7.4.8
   ATP + GMP ⇌ ADP + GDP  (cytosol)
   Genes: gmk

15. 5'-nucleotidase (GMP), EC 3.1.3.5
   GMP + H2O → Guanosine + Phosphate  (cytosol)
   Genes: surE or GCWU000325_RS09815

16. Purine-nucleoside phosphorylase (Inosine), EC 2.4.2.15
   Inosine + Phosphate ⇌ Hypoxanthine + Alpha-D-Ribose 1-phosphate  (cytosol)
   Genes: GCWU000325_RS04870

17. Hypoxanthine phosphoribosyltransferase (Hypoxanthine), EC 2.4.2.8
   Hypoxanthine + 5-Phospho-alpha-D-ribose 1-diphosphate → IMP + Diphosphate  (cytosol)
   Genes: hpt

18. 5'-nucleotidase (IMP), EC 3.1.3.5
   H2O + IMP → Inosine + Phosphate  (cytosol)
   Genes: surE

19. Pyrimidine-nucleoside phosphorylase (uracil), EC 2.4.2.3
   Phosphate + Uridine ⇌ Alpha-D-Ribose 1-phosphate + Uracil  (cytosol)

20. Uracil phosphoribosyltransferase, EC 2.4.2.9
   5-Phospho-alpha-D-ribose 1-diphosphate + Uracil → Diphosphate + UMP  (cytosol)
   Genes: upp

21. 5'-nucleotidase (UMP), EC 3.1.3.5
   H2O + UMP → Phosphate + Uridine  (cytosol)
   Genes: surE or GCWU000325_RS09815

22. Uridine kinase  ATPUridine, EC 2.7.1.48
   ATP + Uridine → ADP + H+ + UMP  (cytosol)
   Genes: WP_006254069.1 or GCWU000325_RS06495

23. UMP kinase, EC 2.7.4.4
   ATP + UMP ⇌ ADP + UDP  (cytosol)
   Genes: cmk or pyrH or panC

24. Uridine kinase (GTP:Uridine), EC 2.7.1.48
   GTP + Uridine → GDP + H+ + UMP  (cytosol)
   Genes: WP_006254069.1 or GCWU000325_RS06495

25. Ap4A synthetase, EC 2.7.7
   2 ATP + H+ → P1,P4-Bis(5'-adenosyl) tetraphosphate + Diphosphate  (cytosol)
   Genes: lysS

26. Ap4A hydrolase, EC 3.6.1.41
   P1,P4-Bis(5'-adenosyl) tetraphosphate + H2O → 2 ADP + 2 H+  (cytosol)

27. ATP amine hydrolysis (spontaneous), EC 3.5.4.18
   ATP + H+ + H2O → ITP + Ammonium  (cytosol)
   Genes: none (spontaneous)

28. Adentylate kinase (ITP)
   AMP + ITP ⇌ ADP + IDP  (cytosol)
   Genes: GCWU000325_RS01770

29. Nucleoside-triphosphatase (ITP), EC 3.6.1.5
   H2O + ITP → H+ + IDP + Phosphate  (cytosol)
   Genes: rsgA

30. Nucleoside triphosphate pyrophosphorylase (itp), EC 3.6.1.8
   H2O + ITP → H+ + IMP + Diphosphate  (cytosol)
   Genes: GCWU000325_RS01255 or mazG

31. Cytosine deaminase, EC 3.5.4.1
   Cytosine + H+ + H2O → Ammonium + Uracil  (cytosol)
   Genes: GCWU000325_RS10665

32. Cytidylate kinase (CMP), EC 2.7.4.25
   ATP + CMP ⇌ ADP + CDP  (cytosol)
   Genes: cmk or panC

33. Nucleoside-diphosphate kinase (ATP:CDP), EC 2.7.4.6
   ATP + CDP ⇌ ADP + CTP  (cytosol)
   Genes: ndk

34. Nucleoside-triphosphatase (CTP), EC 3.6.1.5
   CTP + H2O → CDP + H+ + Phosphate  (cytosol)
   Genes: rsgA

35. Ribonucleoside-diphosphate reductase (CDP), EC 1.17.4.1
   CDP + Reduced thioredoxin → DCDP + H2O + Oxidized thioredoxin  (cytosol)
   Genes: trxA or (GCWU000325_RS08425 and GCWU000325_RS08430)

36. Cytidylate kinase (dCMP), EC 2.7.4.25
   ATP + DCMP ⇌ ADP + DCDP  (cytosol)
   Genes: cmk

37. Nucleoside-diphosphate kinase (ATP:dCDP), EC 2.7.4.6
   ATP + DCDP ⇌ ADP + DCTP  (cytosol)
   Genes: ndk

38. Nucleoside triphosphate pyrophosphorylase (dctp), EC 3.6.1.65
   DCTP + H2O → DCMP + H+ + Diphosphate  (cytosol)
   Genes: mazG

39. 5'-nucleotidase (dCMP), EC 3.1.3.89
   DCMP + H2O → Deoxycytidine + Phosphate  (cytosol)
   Genes: surE or GCWU000325_RS09815

40. Deoxycytidine deaminase, EC 3.5.4.5
   Deoxycytidine + H+ + H2O → Deoxyuridine + Ammonium  (cytosol)
   Genes: WP_006254895.1

41. Deoxyuridine kinase (ATP:Deoxyuridine), EC 2.7.1.21
   ATP + Deoxyuridine → ADP + DUMP + H+  (cytosol)
   Genes: WP_083787949.1

42. 5'-nucleotidase (dUMP), EC 3.1.3.89
   DUMP + H2O → Deoxyuridine + Phosphate  (cytosol)
   Genes: surE or GCWU000325_RS09815

43. Thymidylate synthase, EC 2.1.1.45
   DUMP + 5,10-Methylenetetrahydrofolate → 7,8-Dihydrofolate + DTMP  (cytosol)
   Genes: GCWU000325_RS09825

44. DTMP kinase, EC 2.7.4.9
   ATP + DTMP ⇌ ADP + DTDP  (cytosol)

45. Nucleoside-diphosphate kinase (ATP:dTDP), EC 2.7.4.6
   ATP + DTDP ⇌ ADP + DTTP  (cytosol)
   Genes: ndk

46. Nucleoside triphosphate pyrophosphorylase (dttp), EC 3.6.1.19
   DTTP + H2O → DTMP + H+ + Diphosphate  (cytosol)
   Genes: mazG

47. 5'-nucleotidase (dTMP), EC 3.1.3.89
   DTMP + H2O → Phosphate + Thymidine  (cytosol)
   Genes: surE or GCWU000325_RS09815

48. Thymidine kinase (ATP:thymidine), EC 2.7.1.21
   ATP + Thymidine → ADP + DTMP + H+  (cytosol)
   Genes: WP_083787949.1

49. Uridylate kinase (dUMP), EC 2.7.4.9
   ATP + DUMP ⇌ ADP + DUDP  (cytosol)
   Genes: cmk or pyrH

50. Nucleoside-diphosphate kinase (ATP:dUDP), EC 2.7.4.6
   ATP + DUDP ⇌ ADP + DUTP  (cytosol)
   Genes: ndk

51. DUTP diphosphatase, EC 3.6.1.23
   DUTP + H2O → DUMP + H+ + Diphosphate  (cytosol)
   Genes: mazG or dut

52. Nucleoside triphosphate pyrophosphorylase (ctp), EC 3.6.1.8
   CTP + H2O → CMP + H+ + Diphosphate  (cytosol)
   Genes: mazG

53. Ribonucleoside triphosphate reductase  CTP, EC 1.17.4.2
   CTP + Reduced thioredoxin → DCTP + H2O + Oxidized thioredoxin  (cytosol)
   Genes: nrdD

54. Diguanylate cyclase
   2 GTP → 2 Diphosphate + Cyclic diguanosine monophosphate  (cytosol)
   Genes: porX or GCWU000325_RS03070 or rprY or GCWU000325_RS00125

55. GTP amine hydrolysis (spontaneous)
   GTP + H+ + H2O → Ammonium + XTP  (cytosol)
   Genes: none (spontaneous)

56. Nucleoside triphosphate pyrophosphorylase (xtp), EC 3.6.1.66
   H2O + XTP → H+ + Diphosphate + Xanthosine 5'-phosphate  (cytosol)
   Genes: GCWU000325_RS01255

57. 5'-nucleotidase (XMP), EC 3.1.3.5
   H2O + Xanthosine 5'-phosphate → Phosphate + Xanthosine  (cytosol)
   Genes: surE or GCWU000325_RS09815

58. Linear diguanylate phosphodiesterase
   H2O + 5-Phosphoguanylyl(3->5)guanosine → 2 GMP + H+  (cytosol)

59. Nucleoside-diphosphate kinase (ATP:GDP), EC 2.7.4.6
   ATP + GDP ⇌ ADP + GTP  (cytosol)
   Genes: ndk

60. Nucleoside-diphosphate kinase (ATP:UDP), EC 2.7.4.6
   ATP + UDP ⇌ ADP + UTP  (cytosol)
   Genes: ndk

61. Nucleoside triphosphate pyrophosphorylase (utp), EC 3.6.1.8
   H2O + UTP → H+ + Diphosphate + UMP  (cytosol)
   Genes: mazG

62. Ribonucleoside triphosphate reductase  UTP, EC 1.17.4.2
   Reduced thioredoxin + UTP → DUTP + H2O + Oxidized thioredoxin  (cytosol)
   Genes: nrdD

63. Nicotinate-nucleotide adenylyltransferase, EC 2.7.7.18
   ATP + H+ + Nicotinate D-ribonucleotide ⇌ Deamino-NAD+ + Diphosphate  (cytosol)
   Genes: nadD or GCWU000325_RS05495

64. 5'-nucleotidase (CMP), EC 3.1.3.91
   CMP + H2O → Cytidine + Phosphate  (cytosol)
   Genes: surE or GCWU000325_RS09815

65. Cytidine deaminase, EC 3.5.4.5
   Cytidine + H+ + H2O → Ammonium + Uridine  (cytosol)
   Genes: WP_006254895.1

66. ATP:cytidine 5'-phosphotransferase, EC 2.7.1.48
   ATP + Cytidine → ADP + CMP + H+  (cytosol)
   Genes: WP_006254069.1

67. Cytidine kinase (GTP), EC 2.7.1.48
   Cytidine + GTP → CMP + GDP + H+  (cytosol)
   Genes: WP_006254069.1 or GCWU000325_RS06495

68. 5'-nucleotidase (AMP), EC 3.1.3.5
   AMP + H2O → Adenosine + Phosphate  (cytosol)
   Genes: surE or GCWU000325_RS09815

69. Adenosine kinase, EC 2.7.1.74
   Adenosine + ATP → ADP + AMP + H+  (cytosol)
   Genes: GCWU000325_RS01770 or GCWU000325_RS08240

70. Nucleoside-triphosphatase (GTP), EC 3.6.5.6
   GTP + H2O → GDP + H+ + Phosphate  (cytosol)
   Genes: rsgA

71. Nucleoside triphosphate pyrophosphorylase (gtp), EC 3.6.1.8
   GTP + H2O → GMP + H+ + Diphosphate  (cytosol)
   Genes: mazG

72. Nucleoside triphosphate pyrophosphorylase (atp), EC 3.6.1.8
   ATP + H2O → AMP + H+ + Diphosphate  (cytosol)
   Genes: mazG

73. Ribonucleoside-diphosphate reductase (ADP), EC 1.17.4.1
   ADP + Reduced thioredoxin → DADP + H2O + Oxidized thioredoxin  (cytosol)
   Genes: trxA or (GCWU000325_RS08425 and GCWU000325_RS08430)

74. Deoxyadenylate kinase, EC 2.7.4.3
   ATP + DAMP ⇌ ADP + DADP  (cytosol)
   Genes: GCWU000325_RS00555 or GCWU000325_RS01770

75. Nucleoside-diphosphate kinase (ATP:dADP), EC 2.7.4.6
   ATP + DADP ⇌ ADP + DATP  (cytosol)
   Genes: ndk

76. DATP amine hydrolysis (spontaneous)
   DATP + H+ + H2O → DITP + Ammonium  (cytosol)
   Genes: none (spontaneous)

77. Nucleoside triphosphate pyrophosphorylase (ditp), EC 3.6.1.66
   DITP + H2O → DIMP + H+ + Diphosphate  (cytosol)
   Genes: GCWU000325_RS01255 or mazG

78. 5'-nucleotidase (dIMP)
   DIMP + H2O → Deoxyinosine + Phosphate  (cytosol)

79. Nucleoside triphosphate pyrophosphorylase (datp), EC 3.6.1.19
   DATP + H2O → DAMP + H+ + Diphosphate  (cytosol)
   Genes: mazG

80. 5'-nucleotidase (dAMP), EC 3.1.3.89
   DAMP + H2O → Deoxyadenosine + Phosphate  (cytosol)
   Genes: surE or GCWU000325_RS09815

81. Ribonucleoside-diphosphate reductase (GDP), EC 1.17.4.1
   GDP + Reduced thioredoxin → DGDP + H2O + Oxidized thioredoxin  (cytosol)
   Genes: trxA or (GCWU000325_RS08425 and GCWU000325_RS08430)

82. Deoxyguanylate kinase (dGMP:ATP), EC 2.7.4.8
   ATP + DGMP ⇌ ADP + DGDP  (cytosol)
   Genes: gmk

83. Nucleoside-diphosphate kinase (ATP:dGDP), EC 2.7.4.6
   ATP + DGDP ⇌ ADP + DGTP  (cytosol)
   Genes: ndk

84. Nucleoside triphosphate pyrophosphorylase (dgtp), EC 3.6.1.19
   DGTP + H2O → DGMP + H+ + Diphosphate  (cytosol)
   Genes: mazG

85. 5'-nucleotidase (dGMP), EC 3.1.3.89
   DGMP + H2O → Deoxyguanosine + Phosphate  (cytosol)
   Genes: surE or GCWU000325_RS09815

86. Nucleoside triphosphate tripolyhydrolase, EC 3.1.5.1
   DGTP + H2O → Deoxyguanosine + Inorganic triphosphate  (cytosol)
   Genes: dgt

87. Ribonucleoside-diphosphate reductase (UDP), EC 1.17.4.1
   Reduced thioredoxin + UDP → DUDP + H2O + Oxidized thioredoxin  (cytosol)
   Genes: trxA or (GCWU000325_RS08425 and GCWU000325_RS08430)

88. Ribonucleoside triphosphate reductase  ATP, EC 1.17.4.2
   ATP + Reduced thioredoxin → DATP + H2O + Oxidized thioredoxin  (cytosol)
   Genes: nrdD

89. Ribonucleoside triphosphate reductase  GTP, EC 1.17.4.2
   GTP + Reduced thioredoxin → DGTP + H2O + Oxidized thioredoxin  (cytosol)
   Genes: nrdD

Genes: GCWU000325_RS01770, gmk, GCWU000325_RS08240, GCWU000325_RS08835, GCWU000325_RS00410, lysS, GCWU000325_RS10665, WP_006254895.1, WP_006254069.1, GCWU000325_RS06495, cmk, panC, GCWU000325_RS00555, porX, GCWU000325_RS03070, rprY, GCWU000325_RS00125, WP_083787949.1, GCWU000325_RS04870, mazG, dut, hpt, ndk, nadD, GCWU000325_RS05495, surE, GCWU000325_RS09815, rsgA, GCWU000325_RS01255, dgt, trxA, GCWU000325_RS08425, GCWU000325_RS08430, nrdD, GCWU000325_RS09825, pyrH, upp